Amino Acid Metabolism: Glycine and Serine Metabolism in an organism or community that the file does not name
Subsystem of Model Exported from COBRA Toolbox (Diogo-Antunes/MastersProject), a genome-scale metabolic model of an organism or community that the file does not name. It holds 10 reactions and 11 genes.

1. Betaine-aldehyde dehydrogenase (BETALDHx), EC 1.2.1.8
   Betaine aldehyde + H2O-H2O + Nicotinamide-adenine-dinucleotide → Glycine-betaine + 2 H+ + Nicotinamide-adenine-dinucleotide-reduced  (cytosol)
   Genes: L_RS02565
   Evidence: PMID 30625152

2. Hydroxypyruvate reductase (NADH) (HPYRRx), EC 1.1.1.26, 1.1.1.29, 1.1.1.81
   H+ + Hydroxypyruvate + Nicotinamide-adenine-dinucleotide-reduced → (R)-Glycerate + Nicotinamide-adenine-dinucleotide  (cytosol)
   Genes: L_RS10450
   Evidence: PMID 29020004

3. Glycerate 2-kinase (GLYCK2), EC 2.7.1.31, 2.7.1.165
   ATP + (R)-Glycerate → D-Glycerate-2-phosphate + ADP + H+  (cytosol)
   Genes: L_RS04515
   Evidence: PMID 29020004

4. Choline dehydrogenase (CHOLD), EC 1.1.1.1
   Choline + Nicotinamide-adenine-dinucleotide → Betaine aldehyde + H+ + Nicotinamide-adenine-dinucleotide-reduced  (cytosol)
   Genes: L_RS11295

5. Phosphoglycerate dehydrogenase (PGCD), EC 1.1.1.95
   3-Phospho-D-glycerate + Nicotinamide-adenine-dinucleotide → 3-Phosphohydroxypyruvate + H+ + Nicotinamide-adenine-dinucleotide-reduced  (cytosol)
   Genes: L_RS03250 or L_RS10450
   Evidence: PMID 23974365, 29147021, 25527553, 30625152, 29020004

6. Phosphoserine transaminase (PSERT), EC 2.6.1.52
   3-Phosphohydroxypyruvate + L-Glutamate → 2-Oxoglutarate + O-Phospho-L-serine  (cytosol)
   Genes: L_RS03245
   Evidence: PMID 23974365, 29147021, 30625152, 29020004

7. Phosphoserine phosphatase (L-serine) (PSP_L), EC 3.1.3.3
   H2O-H2O + O-Phospho-L-serine → Phosphate + L-Serine  (cytosol)
   Genes: L_RS03255
   Evidence: PMID 23974365, 29020004

8. L-serine deaminase (SERD_L), EC 4.3.1.15, 4.3.1.17, 4.3.1.19
   L-Serine → Ammonium + Pyruvate  (cytosol)
   Genes: (L_RS04375 and L_RS04370) or L_RS06435
   Evidence: PMID 23974365, 32194617, 26970054, 29147021, 25527553, 30625152, 29020004

9. Serine-pyruvate aminotransferase (SPTc), EC 2.6.1.51
   Pyruvate + L-Serine ⇌ L-Alanine + Hydroxypyruvate  (cytosol)
   Genes: L_RS02580
   Evidence: PMID 25527553

10. Hydroxypyruvate reductase (NADPH) (HPYRRy), EC 1.1.1.79, 1.1.1.81
   H+ + Hydroxypyruvate + Nicotinamide-adenine-dinucleotide-phosphate-reduced → (R)-Glycerate + Nicotinamide-adenine-dinucleotide-phosphate  (cytosol)
   Genes: L_RS10450
   Evidence: PMID 29020004